Fatty acid biosynthesis in Priestia filamentosa
Subsystem of KBase model GCF_000972245.3, a genome-scale metabolic model of Priestia filamentosa. It holds 35 reactions and 43 genes.
The model file names no subsystems; reactions are grouped by the subsystem or pathway that their identifiers have in BiGG, VMH, KEGG or MetaCyc, so a group may be only a fragment of its pathway.

1. Butyryl-[acyl-carrier protein]:malonyl-CoA C-acyltransferase(decarboxylating, oxoacyl- and enoyl-reducing and thioester-hydrolysing), EC 1.3.1.10
   NADPH + 2 H+ + But-2-enoyl-[acyl-carrier protein] => NADP + Butyryl-ACP  (cytosol)
   Genes: BEH_RS02815
   KEGG R04430

2. butyryl-[acyl-carrier protein]:malonyl-[acyl-carrier-protein] C-acyltransferase (decarboxylating), EC 2.3.1.179, 2.3.1.180, 2.3.1.41
   Butyryl-ACP + Malonyl-acyl-carrierprotein- => CO2 + 3-Oxohexanoyl-[acp] + ACP  (cytosol)
   Genes: BEH_RS03795 and BEH_RS12290 and BEH_RS03800
   KEGG R04952

3. (3R)-3-Hydroxyhexanoyl-[acyl-carrier-protein]:NADP+ oxidoreductase, EC 1.1.1.100, 2.3.1.85, 2.3.1.86
   NADP + D-3-Hydroxyhexanoyl-[acp] <=> NADPH + 3-Oxohexanoyl-[acp]  (cytosol)
   Genes: BEH_RS13505 and BEH_RS13475 and BEH_RS00930 and BEH_RS25220 and BEH_RS23880 and BEH_RS14500 and BEH_RS11405 and BEH_RS11115 and BEH_RS15265 and BEH_RS15230 and BEH_RS16805 and BEH_RS03570 and BEH_RS12605 and BEH_RS01735 and BEH_RS08695 and BEH_RS14020 and BEH_RS11360 and BEH_RS12875 and BEH_RS12635 and BEH_RS05070 and BEH_RS12680 and BEH_RS11280 and BEH_RS15555 and BEH_RS24750 and BEH_RS18320 and BEH_RS08700
   KEGG R04953

4. [Acyl-carrier-protein] acetyltransferase
   CoA + H+ + hexadecanoyl-acp <=> Palmitoyl-CoA + ACP  (cytosol)
   Genes: BEH_RS18325 and BEH_RS10685 and BEH_RS10705 and BEH_RS05650

5. Malonyl-CoA:[acyl-carrier-protein] S-malonyltransferase, EC 2.3.1.39, 2.3.1.85, 2.3.1.86
   H+ + Malonyl-CoA + ACP <=> CoA + Malonyl-acyl-carrierprotein-  (cytosol)
   Genes: BEH_RS18325 and BEH_RS10685 and BEH_RS10705 and BEH_RS05650
   KEGG R01626

6. hexanoyl-[acyl-carrier protein]:malonyl-[acyl-carrier-protein] C-acyltransferase (decarboxylating), EC 2.3.1.179, 2.3.1.180, 2.3.1.41
   H+ + Hexanoyl-ACP + Malonyl-acyl-carrierprotein- => CO2 + 3-oxooctanoyl-acp + ACP  (cytosol)
   Genes: BEH_RS03800 and BEH_RS12290 and BEH_RS03795
   KEGG R04957

7. (3R)-3-Hydroxyoctanoyl-[acyl-carrier-protein]:NADP+ oxidoreductase, EC 1.1.1.100, 2.3.1.85, 2.3.1.86
   NADP + (R)-3-Hydroxyoctanoyl-[acyl-carrier protein] <=> NADPH + H+ + 3-oxooctanoyl-acp  (cytosol)
   Genes: BEH_RS13475 and BEH_RS13505 and BEH_RS00930 and BEH_RS25220 and BEH_RS23880 and BEH_RS14500 and BEH_RS11405 and BEH_RS11115 and BEH_RS15265 and BEH_RS15230 and BEH_RS16805 and BEH_RS03570 and BEH_RS12605 and BEH_RS01735 and BEH_RS08695 and BEH_RS14020 and BEH_RS11360 and BEH_RS12875 and BEH_RS12635 and BEH_RS05070 and BEH_RS12680 and BEH_RS11280 and BEH_RS15555 and BEH_RS18320 and BEH_RS24750 and BEH_RS08700
   KEGG R04536

8. acetyl-CoA:[acyl-carrier-protein] S-acetyltransferase, EC 2.3.1.179, 2.3.1.180, 2.3.1.38
   Acetyl-CoA + ACP <=> CoA + Acetyl-ACP  (cytosol)
   Genes: BEH_RS03795 and BEH_RS12290 and BEH_RS03800
   KEGG R01624

9. Acyl-[acyl-carrier-protein]:malonyl-[acyl-carrier-protein] C-acyltransferase (decarboxylating), EC 2.3.1.179, 2.3.1.180, 2.3.1.41
   Malonyl-acyl-carrierprotein- + Acetyl-ACP => CO2 + Acetoacetyl-ACP + ACP  (cytosol)
   Genes: BEH_RS03795 and BEH_RS12290 and BEH_RS03800
   KEGG R04355

10. (3R)-3-Hydroxybutanoyl-[acyl-carrier protein]:NADP+ oxidoreductase, EC 1.1.1.100, 2.3.1.85, 2.3.1.86
   NADP + (R)-3-Hydroxybutanoyl-[acyl-carrier protein] <=> NADPH + Acetoacetyl-ACP  (cytosol)
   Genes: BEH_RS08700 and BEH_RS13475 and BEH_RS13505 and BEH_RS00930 and BEH_RS25220 and BEH_RS23880 and BEH_RS14500 and BEH_RS11405 and BEH_RS15265 and BEH_RS15230 and BEH_RS16805 and BEH_RS03570 and BEH_RS12605 and BEH_RS01735 and BEH_RS08695 and BEH_RS14020 and BEH_RS11360 and BEH_RS12875 and BEH_RS12635 and BEH_RS05070 and BEH_RS12680 and BEH_RS11280 and BEH_RS15555 and BEH_RS24750 and BEH_RS18320 and BEH_RS11115
   KEGG R04533

11. Decanoyl-[acyl-carrier protein]:malonyl-[acyl-carrier-protein] C-acyltransferase (decarboxylating), EC 2.3.1.179, 2.3.1.180, 2.3.1.41
   Decanoyl-ACP + Malonyl-acyl-carrierprotein- => CO2 + 3-oxododecanoyl-acp + ACP  (cytosol)
   Genes: BEH_RS03800 and BEH_RS12290 and BEH_RS03795
   KEGG R04963

12. (3R)-3-Hydroxydodecanoyl-[acyl-carrier-protein]:NADP+ oxidoreductase, EC 1.1.1.100, 2.3.1.85, 2.3.1.86
   NADP + D-3-Hydroxydodecanoyl-[acp] <=> NADPH + 3-oxododecanoyl-acp  (cytosol)
   Genes: BEH_RS13505 and BEH_RS13475 and BEH_RS00930 and BEH_RS25220 and BEH_RS23880 and BEH_RS14500 and BEH_RS11405 and BEH_RS11115 and BEH_RS15265 and BEH_RS15230 and BEH_RS16805 and BEH_RS03570 and BEH_RS12605 and BEH_RS01735 and BEH_RS08695 and BEH_RS14020 and BEH_RS11360 and BEH_RS12875 and BEH_RS12635 and BEH_RS05070 and BEH_RS12680 and BEH_RS11280 and BEH_RS15555 and BEH_RS24750 and BEH_RS18320 and BEH_RS08700
   KEGG R04964

13. dodecanoyl-[acyl-carrier-protein]:malonyl-[acyl-carrier-protein] C-acyltransferase (decarboxylating), EC 2.3.1.179, 2.3.1.180, 2.3.1.41
   Dodecanoyl-ACP + Malonyl-acyl-carrierprotein- => CO2 + 3-oxotetradecanoyl-acp + ACP  (cytosol)
   Genes: BEH_RS03800 and BEH_RS12290 and BEH_RS03795
   KEGG R04726

14. (3R)-3-Hydroxytetradecanoyl-[acyl-carrier-protein]:NADP+ oxidoreductase, EC 1.1.1.100, 2.3.1.85, 2.3.1.86
   NADP + HMA <=> NADPH + 3-oxotetradecanoyl-acp  (cytosol)
   Genes: BEH_RS13475 and BEH_RS13505 and BEH_RS00930 and BEH_RS25220 and BEH_RS23880 and BEH_RS14500 and BEH_RS11405 and BEH_RS11115 and BEH_RS15265 and BEH_RS15230 and BEH_RS16805 and BEH_RS03570 and BEH_RS12605 and BEH_RS01735 and BEH_RS08695 and BEH_RS14020 and BEH_RS11360 and BEH_RS12875 and BEH_RS12635 and BEH_RS05070 and BEH_RS12680 and BEH_RS11280 and BEH_RS15555 and BEH_RS18320 and BEH_RS24750 and BEH_RS08700
   KEGG R04566

15. Tetradecanoyl-[acyl-carrier protein]:malonyl-[acyl-carrier-protein] C-acyltransferase (decarboxylating), EC 2.3.1.179, 2.3.1.180, 2.3.1.41
   Myristoyl-ACP + Malonyl-acyl-carrierprotein- => CO2 + 3-oxohexadecanoyl-acp + ACP  (cytosol)
   Genes: BEH_RS03800 and BEH_RS12290 and BEH_RS03795
   KEGG R04968

16. (3R)-3-Hydroxypalmitoyl-[acyl-carrier-protein]:NADP+ oxidoreductase, EC 1.1.1.100, 2.3.1.85, 2.3.1.86
   NADP + R-3-hydroxypalmitoyl-acyl-carrierprotein- <=> NADPH + 3-oxohexadecanoyl-acp  (cytosol)
   Genes: BEH_RS08700 and BEH_RS13475 and BEH_RS13505 and BEH_RS00930 and BEH_RS25220 and BEH_RS23880 and BEH_RS14500 and BEH_RS11405 and BEH_RS15265 and BEH_RS15230 and BEH_RS16805 and BEH_RS03570 and BEH_RS12605 and BEH_RS01735 and BEH_RS08695 and BEH_RS14020 and BEH_RS11360 and BEH_RS12875 and BEH_RS12635 and BEH_RS05070 and BEH_RS12680 and BEH_RS11280 and BEH_RS15555 and BEH_RS24750 and BEH_RS18320 and BEH_RS11115
   KEGG R04543

17. Octanoyl-[acyl-carrier protein]:malonyl-[acyl-carrier-protein] C-acyltransferase (decarboxylating), EC 2.3.1.179, 2.3.1.180, 2.3.1.41
   Octanoyl-ACP + Malonyl-acyl-carrierprotein- => CO2 + 3-oxodecanoyl-acp + ACP  (cytosol)
   Genes: BEH_RS03800 and BEH_RS12290 and BEH_RS03795
   KEGG R04960

18. (3R)-3-Hydroxydecanoyl-[acyl-carrier-protein]:NADP+ oxidoreductase, EC 1.1.1.100, 2.3.1.85, 2.3.1.86
   NADP + (R)-3-Hydroxydecanoyl-[acyl-carrier protein] <=> NADPH + H+ + 3-oxodecanoyl-acp  (cytosol)
   Genes: BEH_RS13475 and BEH_RS13505 and BEH_RS00930 and BEH_RS25220 and BEH_RS23880 and BEH_RS14500 and BEH_RS11405 and BEH_RS11115 and BEH_RS15265 and BEH_RS15230 and BEH_RS16805 and BEH_RS03570 and BEH_RS12605 and BEH_RS01735 and BEH_RS08695 and BEH_RS14020 and BEH_RS11360 and BEH_RS12875 and BEH_RS12635 and BEH_RS05070 and BEH_RS12680 and BEH_RS11280 and BEH_RS15555 and BEH_RS18320 and BEH_RS24750 and BEH_RS08700
   KEGG R04534

19. biotin-carboxyl-carrier-protein:carbon-dioxide ligase (ADP-forming), EC 6.3.4.14
   ATP + H2CO3 + Holo-[carboxylase] <=> ADP + Phosphate + H+ + Carboxybiotin-carboxyl-carrier protein  (cytosol)
   Genes: BEH_RS05435 and BEH_RS19520 and BEH_RS19525
   KEGG R04385

20. Dodecanoyl-[acyl-carrier protein]:malonyl-CoA C-acyltransferase(decarboxylating, oxoacyl- and enoyl-reducing), EC 1.3.1.9, 2.3.1.86
   NADH + 2 H+ + (2E)-Dodecenoyl-[acp] => NAD + Dodecanoyl-ACP  (cytosol)
   Genes: BEH_RS03945
   KEGG R04724

21. Tetradecanoyl-[acyl-carrier protein]:malonyl-CoA C-acyltransferase(decarboxylating, oxoacyl- and enoyl-reducing and thioester-hydrolysing), EC 1.3.1.10, 2.3.1.85
   NADPH + 2 H+ + (2E)-Tetradecenoyl-[acp] => NADP + Myristoyl-ACP  (cytosol)
   Genes: BEH_RS02815
   KEGG R04967

22. Decanoyl-[acyl-carrier protein]:malonyl-CoA C-acyltransferase(decarboxylating, oxoacyl- and enoyl-reducing), EC 1.3.1.9, 2.3.1.86
   NADH + 2 H+ + (2E)-Decenoyl-[acp] => NAD + Decanoyl-ACP  (cytosol)
   Genes: BEH_RS03945
   KEGG R04961

23. Decanoyl-[acyl-carrier protein]:malonyl-CoA C-acyltransferase(decarboxylating, oxoacyl- and enoyl-reducing and thioester-hydrolysing), EC 1.3.1.10, 2.3.1.85
   NADPH + 2 H+ + (2E)-Decenoyl-[acp] => NADP + Decanoyl-ACP  (cytosol)
   Genes: BEH_RS02815
   KEGG R04962

24. Butyryl-[acyl-carrier protein]:malonyl-CoA C-acyltransferase(decarboxylating, oxoacyl- and enoyl-reducing), EC 1.3.1.9, 2.3.1.86
   NADH + 2 H+ + But-2-enoyl-[acyl-carrier protein] => NAD + Butyryl-ACP  (cytosol)
   Genes: BEH_RS03945
   KEGG R04429

25. rxn07579, EC 1.3.1.-, 1.3.1.9
   NADH + H+ + (2E)-Octadecenoyl-[acp] <=> NAD + Stearoyl-[acyl-carrier protein]  (cytosol)
   Genes: BEH_RS03945
   KEGG R07765

26. fatty-acid--CoA ligase (hexadecenoate), peroxisomal
   ATP + CoA + hexadecenoate => PPi + AMP + Hexadecenoyl-CoA  (cytosol)
   Genes: BEH_RS17015 and BEH_RS10760 and BEH_RS15175 and BEH_RS03540 and BEH_RS20955

27. Hexanoyl-[acyl-carrier protein]:oxoacyl- and enoyl-reducing and thioester-hydrolysing), EC 1.3.1.10, 1.3.1.39, 2.3.1.85
   NADPH + H+ + (2E)-Hexenoyl-[acp] => NADP + Hexanoyl-ACP  (cytosol)
   Genes: BEH_RS02815
   KEGG R04956

28. Octanoyl-[acyl-carrier protein]:malonyl-CoA C-acyltransferase(decarboxylating, oxoacyl- and enoyl-reducing), EC 1.3.1.9, 2.3.1.86
   NADH + H+ + (2E)-Octenoyl-[acp] => NAD + Octanoyl-ACP  (cytosol)
   Genes: BEH_RS03945
   KEGG R04958

29. Palmitate:CoA ligase (AMP-forming), EC 6.2.1.3
   ATP + CoA + Palmitate => PPi + AMP + H+ + Palmitoyl-CoA  (cytosol)
   Genes: BEH_RS17015 and BEH_RS10760 and BEH_RS15175 and BEH_RS03540 and BEH_RS20955
   KEGG R01280

30. Hexadecanoyl-[acyl-carrier protein:malonyl-CoA C-acyltransferase(decarboxylating, oxoacyl- and enoyl-reducing and thioester-hydrolysing), EC 1.3.1.10, 2.3.1.85
   NADPH + H+ + (2E)-Hexadecenoyl-[acp] => NADP + hexadecanoyl-acp  (cytosol)
   Genes: BEH_RS02815
   KEGG R04970

31. Dodecanoyl-[acyl-carrier protein]: malonyl-CoA C-acyltransferase(decarboxylating, oxoacyl- and enoyl-reducing and thioester-hydrolysing), EC 1.3.1.10, 1.3.1.39, 2.3.1.85
   NADPH + 2 H+ + (2E)-Dodecenoyl-[acp] => NADP + Dodecanoyl-ACP  (cytosol)
   Genes: BEH_RS02815
   KEGG R04725

32. Hexadecanoyl-[acyl-carrier protein]:malonyl-CoA C-acyltransferase(decarboxylating, oxoacyl- and enoyl-reducing), EC 1.3.1.9, 2.3.1.86
   NADH + H+ + (2E)-Hexadecenoyl-[acp] => NAD + hexadecanoyl-acp  (cytosol)
   Genes: BEH_RS03945
   KEGG R04969

33. Tetradecanoyl-[acyl-carrier protein]:malonyl-CoA C-acyltransferase(decarboxylating, oxoacyl- and enoyl-reducing), EC 1.3.1.9, 2.3.1.86
   NADH + 2 H+ + (2E)-Tetradecenoyl-[acp] => NAD + Myristoyl-ACP  (cytosol)
   Genes: BEH_RS03945
   KEGG R04966

34. Octanoyl-[acyl-carrier protein]:malonyl-CoA C-acyltransferase(decarboxylating, oxoacyl- and enoyl-reducing and thioester-hydrolysing), EC 1.3.1.10, 1.3.1.39, 2.3.1.85
   NADPH + H+ + (2E)-Octenoyl-[acp] => NADP + Octanoyl-ACP  (cytosol)
   Genes: BEH_RS02815
   KEGG R04959

35. Hexanoyl-[acyl-carrier protein]:malonyl-CoA C-acyltransferase(decarboxylating, oxoacyl- and enoyl-reducing), EC 1.3.1.9, 2.3.1.86
   NADH + H+ + (2E)-Hexenoyl-[acp] => NAD + Hexanoyl-ACP  (cytosol)
   Genes: BEH_RS03945
   KEGG R04955

Genes: BEH_RS02815, BEH_RS03795, BEH_RS12290, BEH_RS03800, BEH_RS05435, BEH_RS19520, BEH_RS19525, BEH_RS03945, BEH_RS18325, BEH_RS10685, BEH_RS10705, BEH_RS05650, BEH_RS08700, BEH_RS13475, BEH_RS13505, BEH_RS00930, BEH_RS25220, BEH_RS23880, BEH_RS14500, BEH_RS11405, BEH_RS15265, BEH_RS15230, BEH_RS16805, BEH_RS03570, BEH_RS12605, BEH_RS01735, BEH_RS08695, BEH_RS14020, BEH_RS11360, BEH_RS12875, BEH_RS12635, BEH_RS05070, BEH_RS12680, BEH_RS11280, BEH_RS15555, BEH_RS24750, BEH_RS18320, BEH_RS11115, BEH_RS17015, BEH_RS10760, BEH_RS15175, BEH_RS03540, BEH_RS20955